Path2Models BMID000000142211: Glycerophospholipid metabolism
Organism: Synechocystis sp. PCC 6803
11 reactions and 15 genes.
The model assigns no subsystems; reactions are grouped by the KEGG pathway of their KEGG reaction, so a group may be only a fragment of its pathway. Arrows are two-way because the pipeline did not curate directions.

- H(+) + CMP + 3-(3-sn-phosphatidyl)-sn-glycerol 1-phosphate <-> a CDP-diacylglycerol + sn-glycerol 3-phosphate(2-) in the intracellular. CDP-diacylglycerol:sn-glycerol-3-phosphate 3-phosphatidyltransferase (EC 2.7.8.5), encoded by SYNGTS_1894 or MetaCyc_GJOT_1918_MONOMER. KEGG R01801.
- H(+) + diphosphate(3-) + a CDP-diacylglycerol <-> H(+) + a 1,2-diacylglycerol-3-phosphate + CTP(3-) in the intracellular. CTP:phosphatidate cytidyltransferase (EC 2.7.7.41), encoded by SYNGTS_1014 or MetaCyc_GJOT_1026_MONOMER. KEGG R01799.
- a 1,2-diacylglycerol-3-phosphate + CoA <-> 1-acyl-sn-glycerol 3-phosphate + acyl-CoA in the intracellular. acyl-CoA:1-acyl-sn-glycerol-3-phosphate 2-O-acyltransferase (EC 2.3.1.51), encoded by SYNGTS_2031 or MetaCyc_GJOT_958_MONOMER. KEGG R02241.
- CoA + 1-acyl-sn-glycerol 3-phosphate <-> acyl-CoA + sn-glycerol 3-phosphate(2-) in the intracellular. acyl-CoA:sn-glycerol-3-phosphate 1-O-acyltransferase (EC 2.3.1.15), encoded by SYNGTS_1423 or SYNGTS_1441 or MetaCyc_GJOT_1458_MONOMER. KEGG R00851.
- H(+) + NADH(2-) + glycerone phosphate <-> sn-glycerol 3-phosphate(2-) + NAD(+) in the intracellular. sn-Glycerol-3-phosphate:NAD+ 2-oxidoreductase (EC 1.1.1.261, 1.1.1.8, 1.1.1.94), encoded by SYNGTS_0477. KEGG R00842.
- H(+) + NADPH + glycerone phosphate <-> NADP(+) + sn-glycerol 3-phosphate(2-) in the intracellular. sn-Glycerol-3-phosphate:NADP+ 2-oxidoreductase (EC 1.1.1.261, 1.1.1.94), encoded by SYNGTS_0477 or MetaCyc_GJOT_483_MONOMER or MetaCyc_GJOT_1799_MONOMER. KEGG R00844.
- H(+) + sn-glycerol 3-phosphate(2-) + FAD <-> H(+) + FADH2 + glycerone phosphate in the intracellular. sn-Glycerol-3-phosphate:(acceptor) 2-oxidoreductase (EC 1.1.5.3, 1.1.99.5), encoded by SYNGTS_1776. KEGG R00848.
- H2O + 3-(3-sn-phosphatidyl)-sn-glycerol 1-phosphate <-> sn-glycerol 3-phosphate(2-) + phosphate in the intracellular. Phosphatidylglycerophosphate phosphohydrolase (EC 3.1.3.27), no gene assigned. KEGG R02029.
- H(+) + a 1,2-diacylglycerol-3-phosphate + ADP <-> ATP + 1,2-diacyl-sn-glycerol in the intracellular. ATP:1,2-diacylglycerol 3-phosphotransferase (EC 2.7.1.107), encoded by SYNGTS_2315 or MetaCyc_GJOT_2355_MONOMER. KEGG R02240.
- 1,2-diacyl-sn-glycerol + phosphate <-> a 1,2-diacylglycerol-3-phosphate + H2O in the intracellular. 1,2-diacyl-sn-glycerol 3-phosphate phosphohydrolase (EC 3.1.3.4, 3.1.3.81), encoded by SYNGTS_2315. KEGG R02239.
- H(+) + a 1,2-diacylglycerol-3-phosphate + CDP <-> 1,2-diacyl-sn-glycerol + CTP(3-) in the intracellular. CTP:1,2-diacyl-sn-glycerol 3-phosphotransferase (EC 2.7.1.174), encoded by SYNGTS_2315. KEGG R09944.